Riboflavin metabolism in an organism or community that the file does not name
Subsystem of B. adolescentis H1 (complicatedZ/CGP), a genome-scale metabolic model of an organism or community that the file does not name. It holds 4 reactions and 2 genes.
The model file names no subsystems; reactions are grouped by the subsystem or pathway that their identifiers have in BiGG, VMH, KEGG or MetaCyc, so a group may be only a fragment of its pathway.

reaction | equation | compartment | EC | gene rule | PMID
rxn00392_c0: ATP:riboflavin 5'-phosphotransferase | ATP + Riboflavin -> ADP + FMN + H+ | cytosol | 2.7.1.26 | AAJKHIPM_00789 | -
rxn00122_c0: ATP:FMN adenylyltransferase | ATP + FMN -> PPi + FAD | cytosol | 2.7.7.2 | AAJKHIPM_00789 | -
rxn02475_c0: 2,5-Diamino-6-hydroxy-4-(5-phosphoribosylamino)-pyrimidine 2-aminohydrolase | H2O + H+ + 2,5-Diamino-6-(5'-phosphoribosylamino)-4-pyrimidineone -> NH3 + 5-Amino-6--5-phosphoribosylaminouracil | cytosol | 3.5.4.26 | AAJKHIPM_00723 | -
rxn10506_c0: 2,5-diamino-6-ribitylamino-4(3H)-pyrimidinone 5'-phosphate deaminase | H2O + H+ + 2,5-diamino-6-ribitylamino-4(3H)-pyrimidinone 5'-phosphate -> NH3 + 5-Amino-6--5-phosphoribitylaminouracil | cytosol | 3.5.4.- | AAJKHIPM_00723 | -

Genes: AAJKHIPM_00789, AAJKHIPM_00723